One subsystem of Path2Models BMID000000141022, a genome-scale metabolic model of Oenococcus oeni (strain ATCC BAA-331 / PSU-1): 18 reactions and 16 genes.
The model assigns no subsystems; reactions are grouped by the KEGG pathway of their KEGG reaction, so a group may be only a fragment of its pathway. Arrows are two-way because the pipeline did not curate directions.

1. (S)-malate hydro-lyase (fumarate-forming), EC 4.2.1.2
   H2O + fumarate(2-) <=> (S)-malate  (intracellular)
   Genes: OEOE_0029 or MetaCyc_GHNL_29_MONOMER

2. (S)-malate:NAD+ oxidoreductase, EC 1.1.1.299, 1.1.1.37, 1.1.1.38
   H(+) + NADH(2-) + oxaloacetate <=> NAD(+) + (S)-malate  (intracellular)
   Genes: MetaCyc_GHNL_418_MONOMER or MetaCyc_GHNL_553_MONOMER or MetaCyc_GHNL_1325_MONOMER or MetaCyc_GHNL_1552_MONOMER

3. enzyme N6-(dihydrolipoyl)lysine:NAD+ oxidoreductase, EC 1.8.1.4
   H(+) + NADH(2-) + Enzyme N6-(lipoyl)lysine <=> dihydrolipoylprotein + NAD(+)  (intracellular)
   Genes: OEOE_0331 or OEOE_0328 or OEOE_0329 or OEOE_0330

4. acetyl-CoA:enzyme N6-(dihydrolipoyl)lysine S-acetyltransferase, EC 2.3.1.12
   dihydrolipoylprotein + acetyl-CoA(4-) <=> CoA + [Dihydrolipoyllysine-residue acetyltransferase] S-acetyldihydrolipoyllysine  (intracellular)
   Genes: OEOE_0330 or OEOE_0328 or OEOE_0329 or OEOE_0331

5. R03270, EC 1.2.4.1
   H(+) + [Dihydrolipoyllysine-residue acetyltransferase] S-acetyldihydrolipoyllysine + Thiamine diphosphate <=> 2-Hydroxyethyl-ThPP + Enzyme N6-(lipoyl)lysine  (intracellular)
   Genes: OEOE_0328 or OEOE_0329 or OEOE_0330 or OEOE_0331

6. pyruvate:thiamin diphosphate acetaldehydetransferase (decarboxylating), EC 1.2.4.1, 2.2.1.6, 4.1.1.1
   H(+) + H(+) + pyruvate + Thiamine diphosphate <=> CO(2) + 2-Hydroxyethyl-ThPP  (intracellular)
   Genes: OEOE_0328 or OEOE_0329 or OEOE_1703 or OEOE_1763 or OEOE_0330 or OEOE_0331

7. pyruvate:ferredoxin 2-oxidoreductase (CoA-acetylating), EC 1.2.7.-, 1.2.7.1
   H(+) + CO(2) + reduced ferredoxin + acetyl-CoA(4-) <=> CoA + oxidized ferredoxin + pyruvate  (intracellular)
   Genes: OEOE_0328 or OEOE_0329 or OEOE_0330 or OEOE_0331

8. 2-oxoglutarate:ferredoxin oxidoreductase (decarboxylating), EC 1.2.7.3
   2 H(+) + CO(2) + 2 reduced ferredoxin + succinyl-CoA(5-) <=> CoA + 2 oxidized ferredoxin + 2-oxoglutarate  (intracellular)
   Genes: OEOE_0331

9. R00621, EC 1.2.4.2
   2 H(+) + 2-oxoglutarate + Thiamine diphosphate <=> CO(2) + 3-Carboxy-1-hydroxypropyl-ThPP  (intracellular)
   Genes: OEOE_0331

10. R03316, EC 1.2.4.2
   [Dihydrolipoyllysine-residue succinyltransferase] S-succinyldihydrolipoyllysine + Thiamine diphosphate <=> 3-Carboxy-1-hydroxypropyl-ThPP + Enzyme N6-(lipoyl)lysine  (intracellular)
   Genes: OEOE_0331

11. ATP:oxaloacetate carboxy-lyase (transphosphorylating;phosphoenolpyruvate-forming), EC 4.1.1.49
   CO(2) + ADP + phosphoenolpyruvate <=> ATP + oxaloacetate  (intracellular)
   Genes: OEOE_1798

12. GTP:oxaloacetate carboxy-lyase (adding GTP;phosphoenolpyruvate-forming), EC 4.1.1.32
   H(+) + oxaloacetate + GTP <=> CO(2) + GDP(2-) + phosphoenolpyruvate  (intracellular)
   Genes: OEOE_1798

13. ITP:oxaloacetate carboxy-lyase (adding ITP; phosphoenolpyruvate-forming), EC 4.1.1.32, 4.1.1.49
   H(+) + CO(2) + phosphoenolpyruvate + IDP <=> ITP(3-) + oxaloacetate  (intracellular)
   Genes: OEOE_1798

14. acetyl-CoA:oxaloacetate C-acetyltransferase (thioester-hydrolysing), EC 2.3.3.1, 2.3.3.3, 4.1.3.7
   H2O + acetyl-CoA(4-) + oxaloacetate <=> H(+) + CoA + citrate  (intracellular)
   Genes: OEOE_0421 or OEOE_0422 or OEOE_0423

15. acetyl-CoA:oxaloacetate C-acetyltransferase [(pro-S)-carboxymethyl-forming, ADP-phosphorylating], EC 2.3.3.8, 4.1.3.6
   CoA + citrate + ATP <=> acetyl-CoA(4-) + oxaloacetate + ADP + phosphate  (intracellular)
   Genes: OEOE_0421 or OEOE_0422 or OEOE_0423

16. citrate hydro-lyase (cis-aconitate-forming), EC 4.2.1.3, 4.2.1.4
   H2O + cis-aconitate(3-) <=> citrate  (intracellular)

17. oxalosuccinate carboxy-lyase (2-oxoglutarate-forming), EC 1.1.1.41, 1.1.1.42, 4.1.1.-
   H(+) + oxalatosuccinate(3-) <=> CO(2) + 2-oxoglutarate  (intracellular)

18. succinyl-CoA:enzyme N6-(dihydrolipoyl)lysine S-succinyltransferase, EC 2.3.1.61
   dihydrolipoylprotein + succinyl-CoA(5-) <=> CoA + [Dihydrolipoyllysine-residue succinyltransferase] S-succinyldihydrolipoyllysine  (intracellular)
   Genes: OEOE_0331

Genes: OEOE_0328, OEOE_0329, OEOE_1703, OEOE_1763, OEOE_0330, OEOE_0331, OEOE_0029, MetaCyc_GHNL_29_MONOMER, OEOE_1798, OEOE_0421, OEOE_0422, OEOE_0423, MetaCyc_GHNL_418_MONOMER, MetaCyc_GHNL_553_MONOMER, MetaCyc_GHNL_1325_MONOMER, MetaCyc_GHNL_1552_MONOMER

Subsystem: Citrate cycle (TCA cycle)